Folate biosynthesis in Alkalilimnicola ehrlichei (strain MLHE-1)
Subsystem of Path2Models BMID000000140540, a genome-scale metabolic model of Alkalilimnicola ehrlichei (strain MLHE-1). It holds 28 reactions and 26 genes.
The model assigns no subsystems; reactions are grouped by the KEGG pathway of their KEGG reaction, so a group may be only a fragment of its pathway. Arrows are two-way because the pipeline did not curate directions.

1. dihydrofolate:NAD+ oxidoreductase (MNXR14999_i), EC 1.5.1.3
   H(+) + NADH(2-) + folate <=> dihydrofolate(2-) + NAD(+)  (intracellular)
   Genes: Mlg_0423

2. 5,6,7,8-tetrahydrofolate:NAD+ oxidoreductase (MNXR14705_i), EC 1.5.1.3
   H(+) + NADH(2-) + dihydrofolate(2-) <=> (6S)-5,6,7,8-tetrahydrofolate + NAD(+)  (intracellular)
   Genes: Mlg_0423

3. 5,6,7,8-tetrahydrofolate:NAD+ oxidoreductase (MNXR14706_i), EC 1.5.1.3
   2 H(+) + 2 NADH(2-) + folate <=> (6S)-5,6,7,8-tetrahydrofolate + 2 NAD(+)  (intracellular)
   Genes: Mlg_0423

4. 5,6,7,8-tetrahydrofolate:NADP+ oxidoreductase (MNXR1561_i), EC 1.5.1.3
   H(+) + dihydrofolate(2-) + NADPH <=> NADP(+) + (6S)-5,6,7,8-tetrahydrofolate  (intracellular)
   Genes: Mlg_0423 or MetaCyc_GHAX_430_MONOMER

5. dihydrofolate:NADP+ oxidoreductase (MNXR2269_i), EC 1.5.1.3
   H(+) + NADPH + folate <=> dihydrofolate(2-) + NADP(+)  (intracellular)
   Genes: Mlg_0423

6. 7,8-dihydropteroate:L-glutamate ligase (ADP-forming) (MNXR32670_i), EC 6.3.2.12, 6.3.2.17
   H(+) + dihydrofolate(2-) + ADP + phosphate <=> ATP + L-glutamate + 7,8-dihydropteroate  (intracellular)
   Genes: Mlg_1239 or MetaCyc_GHAX_1271_MONOMER

7. 2-amino-4-hydroxy-6-hydroxymethyl-7,8-dihydropteridine-diphosphate:4-aminobenzoate 2-amino-4-hydroxydihydropteridine-6-methenyltransferase (MNXR55231_i), EC 2.5.1.15
   2-Amino-4-hydroxy-6-hydroxymethyl-7,8-dihydropteridine diphosphate + 4-aminobenzoate <=> diphosphate(3-) + 7,8-dihydropteroate  (intracellular)
   Genes: Mlg_1974 or MetaCyc_GHAX_2021_MONOMER

8. 2-amino-4-hydroxy-6-hydroxymethyl-7,8-dihydropteridine:4-aminobenzoate 2-amino-4-hydroxydihydropteridine-6-methenyltransferase (MNXR1587_i), EC 2.5.1.15
   H2O + 7,8-dihydropteroate <=> 4-aminobenzoate + 2-amino-6-(hydroxymethyl)-7,8-dihydropteridin-4-ol  (intracellular)
   Genes: Mlg_1974

9. ATP:2-amino-4-hydroxy-6-hydroxymethyl-7,8-dihydropteridine 6'-pyrophosphotransferase (MNXR55638_i), EC 2.7.6.3
   H(+) + 2-Amino-4-hydroxy-6-hydroxymethyl-7,8-dihydropteridine diphosphate + AMP <=> ATP + 2-amino-6-(hydroxymethyl)-7,8-dihydropteridin-4-ol  (intracellular)
   Genes: Mlg_0563 or Mlg_2523 or MetaCyc_GHAX_2576_MONOMER or MetaCyc_GHAX_582_MONOMER

10. 2-amino-4-hydroxy-6-(D-erythro-1,2,3-trihydroxypropyl)-7,8-dihydropteridine glycolaldehyde-lyase (MNXR1567_i), EC 4.1.2.25
   7,8-dihydroneopterin <=> glycolaldehyde + 2-amino-6-(hydroxymethyl)-7,8-dihydropteridin-4-ol  (intracellular)
   Genes: Mlg_2522 or MetaCyc_GHAX_2575_MONOMER

11. 4-amino-4-deoxychorismate pyruvate-lyase (MNXR467_i), EC 4.1.3.38
   H(+) + pyruvate + 4-aminobenzoate <=> 4-amino-4-deoxychorismate(1-)  (intracellular)
   Genes: Mlg_1418 or MetaCyc_GHAX_1456_MONOMER

12. chorismate:L-glutamine aminotransferase (MNXR30623_i), EC 2.6.1.85
   chorismate(2-) + L-glutamine zwitterion <=> 4-amino-4-deoxychorismate(1-) + L-glutamate  (intracellular)
   Genes: Mlg_2489 or MetaCyc_GHAX_2541_MONOMER

13. Tetrahydrofolyl-[Glu](n):L-glutamate gamma-ligase (ADP-forming) (MNXR36005_i), EC 6.3.2.17
   Tetrahydrofolyl-[Glu](n) + ATP + L-glutamate <=> Tetrahydrofolyl-[Glu](n) + ADP + phosphate  (intracellular)
   Genes: Mlg_1239

14. Tetrahydrofolate:L-glutamate gamma-ligase (ADP-forming) (MNXR55940_i), EC 6.3.2.17
   ATP + (6S)-5,6,7,8-tetrahydrofolate + L-glutamate <=> a tetrahydrofolate-glutamate + ADP + phosphate  (intracellular)
   Genes: Mlg_1239

15. GTP 8,9-lyase (cyclic pyranopterin monophosphate-forming) (MNXR61132_i), EC 4.1.99.18
   H2O + GTP <=> diphosphate(3-) + cyclic pyranopterin monophosphate hydrate  (intracellular)
   Genes: Mlg_1280 or Mlg_1321

16. R09395 (MNXR61133_i)
   cyclic pyranopterin monophosphate hydrate + 2 a sulfur acceptor <=> Molybdopterin  (intracellular)
   Genes: Mlg_1559

17. R04638 (MNXR1717_i), EC 3.6.1.-, 3.6.1.n4
   H2O + 7,8-dihydroneopterin 3'-triphosphate(4-) <=> H(+) + diphosphate(3-) + 7,8-dihydroneopterin 3'-phosphate(2-)  (intracellular)

18. R04621 (MNXR1716_i), EC 3.6.1.-
   phosphate + 7,8-dihydroneopterin <=> 7,8-dihydroneopterin 3'-phosphate(2-) + H2O  (intracellular)

19. 5,6,7,8-tetrahydrofolate:NADP+ oxidoreductase (MNXR14707_i), EC 1.5.1.3
   2 H(+) + 2 NADPH + folate <=> 2 NADP(+) + (6S)-5,6,7,8-tetrahydrofolate  (intracellular)
   Genes: Mlg_0423

20. 7-aminomethyl-7-carbaguanine:NADP+ oxidoreductase (MNXR8748_i), EC 1.7.1.13
   3 H(+) + 7-cyano-7-deazaguanine + 2 NADPH <=> 7-ammoniomethyl-7-deazaguanine + 2 NADP(+)  (intracellular)
   Genes: Mlg_0678 or MetaCyc_GHAX_704_MONOMER

21. GTP 8,9-hydrolase (MNXR59148_i), EC 3.5.4.16
   H(+) + H2O + GTP <=> Formamidopyrimidine nucleoside triphosphate  (intracellular)
   Genes: Mlg_1299

22. formamidopyrimidine nucleoside triphosphate amidohydrolase (MNXR59764_i), EC 3.5.4.16
   H2O + Formamidopyrimidine nucleoside triphosphate <=> 2 H(+) + formate + triaminopyrimidine triphosphate  (intracellular)
   Genes: Mlg_1299

23. 2,5-Diaminopyrimidine nucleoside triphosphate mutase (MNXR59765_i), EC 3.5.4.16
   H(+) + triaminopyrimidine triphosphate <=> 2,5-Diamino-6-(5'-triphosphoryl-3',4'-trihydroxy-2'-oxopentyl)- amino-4-oxopyrimidine  (intracellular)
   Genes: Mlg_1299

24. 2-Amino-4-hydroxy-6-(erythro-1,2,3-trihydroxypropyl) dihydropteridine triphosphate hydrolase (MNXR59688_i), EC 3.5.4.16
   H(+) + H2O + 7,8-dihydroneopterin 3'-triphosphate(4-) <=> 2,5-Diamino-6-(5'-triphosphoryl-3',4'-trihydroxy-2'-oxopentyl)- amino-4-oxopyrimidine  (intracellular)
   Genes: Mlg_1299

25. 7-carboxy-7-carbaguanine:ammonia ligase (ADP-forming) (MNXR19155_i), EC 6.3.4.20
   H(+) + H2O + 7-cyano-7-deazaguanine + ADP + phosphate <=> NH4(+) + ATP + 7-carboxy-7-deazaguanine  (intracellular)
   Genes: Mlg_2697

26. 2-Amino-4-hydroxy-6-(erythro-1,2,3-trihydroxypropyl) dihydropteridine triphosphate phosphohydrolase (alkaline optimum) (MNXR603_i), EC 3.1.3.1
   3 H2O + 7,8-dihydroneopterin 3'-triphosphate(4-) <=> 2 H(+) + 3 phosphate + 7,8-dihydroneopterin  (intracellular)
   Genes: Mlg_1869

27. 2-amino-4-hydroxy-6-(erythro-1,2,3-trihydroxypropyl) dihydropteridine triphosphate lyase (MNXR4511_i), EC 4.2.3.12
   H(+) + triphosphate(4-) + 6-pyruvoyl-5,6,7,8-tetrahydropterin <=> H(+) + 7,8-dihydroneopterin 3'-triphosphate(4-)  (intracellular)
   Genes: Mlg_0831 or MetaCyc_GHAX_859_MONOMER

28. 7,8-dihydroneopterin 3'-triphosphate acetaldehyde-lyase (6-carboxy-5,6,7,8-tetrahydropterin and triphosphate-forming) (MNXR19140_i), EC 4.1.2.50
   H(+) + H2O + 7,8-dihydroneopterin 3'-triphosphate(4-) <=> 2 H(+) + 6-carboxy-5,6,7,8-tetrahydropterin + triphosphate(4-) + acetaldehyde  (intracellular)
   Genes: Mlg_0831

Genes: Mlg_0423, MetaCyc_GHAX_430_MONOMER, Mlg_2489, MetaCyc_GHAX_2541_MONOMER, Mlg_1418, MetaCyc_GHAX_1456_MONOMER, Mlg_1239, MetaCyc_GHAX_1271_MONOMER, Mlg_1974, MetaCyc_GHAX_2021_MONOMER, Mlg_0563, Mlg_2523, MetaCyc_GHAX_2576_MONOMER, MetaCyc_GHAX_582_MONOMER, Mlg_2522, MetaCyc_GHAX_2575_MONOMER, Mlg_1299, Mlg_1869, Mlg_0831, MetaCyc_GHAX_859_MONOMER, Mlg_1280, Mlg_1321, Mlg_1559, Mlg_2697, Mlg_0678, MetaCyc_GHAX_704_MONOMER